839.0 (lanl/friendlyNets): Glycine, serine and threonine metabolism
Organism: Xylanibacter ruminicola
17 reactions and 19 genes.
The model file names no subsystems; reactions are grouped by the subsystem or pathway that their identifiers have in BiGG, VMH, KEGG or MetaCyc, so a group may be only a fragment of its pathway.

1. ATP:L-aspartate 4-phosphotransferase, EC 2.7.2.4
   ATP + L-Aspartate <=> 4-Phospho-L-aspartate + ADP  (cytosol)
   Genes: QVJ81568.1 or QVJ81107.1

2. L-Aspartate-4-semialdehyde:NADP+ oxidoreductase (phosphorylating), EC 1.2.1.11
   NADPH + H+ + 4-Phospho-L-aspartate => NADP + Phosphate + L-Aspartate4-semialdehyde  (cytosol)
   Genes: QVJ81922.1

3. L-Homoserine:NAD+ oxidoreductase, EC 1.1.1.3
   L-Homoserine + NAD <=> NADH + H+ + L-Aspartate4-semialdehyde  (cytosol)
   Genes: QVJ81107.1

4. L-Homoserine:NADP+ oxidoreductase, EC 1.1.1.3
   NADP + L-Homoserine <=> NADPH + H+ + L-Aspartate4-semialdehyde  (cytosol)
   Genes: QVJ81107.1

5. ATP:(R)-glycerate 3-phosphotransferase, EC 2.7.1.31
   Glycerate + ATP => 3-Phosphoglycerate + ADP + H+  (cytosol)
   Genes: QVJ80453.1

6. 3-Phospho-D-glycerate:NAD+ 2-oxidoreductase, EC 1.1.1.95
   NAD + 3-Phosphoglycerate <=> 3-Phosphonooxypyruvate + NADH + H+  (cytosol)
   Genes: QVJ81088.1 or QVJ81372.1

7. 3-Phosphoserine:2-oxoglutarate aminotransferase, EC 2.6.1.52
   2-Oxoglutarate + phosphoserine <=> L-Glutamate + 3-Phosphonooxypyruvate  (cytosol)
   Genes: QVJ81086.1

8. O-phospho-L-serine phosphohydrolase, EC 3.1.3.3
   phosphoserine + H2O => Phosphate + L-Serine  (cytosol)
   Genes: QVJ79728.1 or QVJ82291.1

9. 5,10-Methylenetetrahydrofolate:glycine hydroxymethyltransferase, EC 2.1.2.1
   H2O + Glycine + 5-10-Methylenetetrahydrofolate <=> Tetrahydrofolate + L-Serine  (cytosol)
   Genes: QVJ81425.1

10. L-serine hydro-lyase [adding 1-C-(indol-3-yl)glycerol 3-phosphate; L-tryptophan and glyceraldehyde-3-phosphate-forming], EC 4.2.1.20
   L-Serine + Indoleglycerol phosphate => H2O + L-Tryptophan + Glyceraldehyde3-phosphate  (cytosol)
   Genes: QVJ80663.1 and QVJ80658.1

11. S-aminomethyldihydrolipoylprotein:(6S)-tetrahydrofolate aminomethyltransferase (ammonia-forming), EC 2.1.2.10
   Tetrahydrofolate + S-Aminomethyldihydrolipoylprotein => NH3 + 5-10-Methylenetetrahydrofolate + Dihydrolipolprotein  (cytosol)
   Genes: QVJ80162.1 and QVJ80161.1

12. dihydrolipoylprotein:NAD+ oxidoreductase, EC 1.8.1.4
   Dihydrolipolprotein + NAD <=> Lipoylprotein + NADH + H+  (cytosol)
   Genes: QVJ80165.1

13. glycine:lipoylprotein oxidoreductase (decarboxylating and acceptor-aminomethylating), EC 1.4.4.2
   Glycine + H+ + Lipoylprotein => S-Aminomethyldihydrolipoylprotein + CO2  (cytosol)
   Genes: QVJ80164.1 or QVJ80163.1

14. O-phospho-L-homoserine phosphate-lyase (adding water;L-threonine-forming), EC 4.2.3.1, 4.2.99.2
   O-Phospho-L-homoserine + H2O => Phosphate + L-Threonine  (cytosol)
   Genes: QVJ81105.1

15. L-threonine acetaldehyde-lyase (glycine-forming), EC 4.1.2.5
   L-Threonine <=> Glycine + Acetaldehyde  (cytosol)
   Genes: QVJ80016.1

16. L-Allothreonine acetaldehyde-lyase, EC 4.1.2.48, 4.1.2.49, 4.1.2.5
   L-Allothreonine <=> Glycine + Acetaldehyde  (cytosol)
   Genes: QVJ80016.1

17. Succinyl-CoA:glycine C-succinyl-transferase(decarboxylating), EC 2.3.1.37
   Glycine + H+ + Succinyl-CoA => CoA + CO2 + 5-Aminolevulinate  (cytosol)